# Glycerophospholipid metabolism - Shinella sp. XGS7
KEGG pathway shin00564
Organism: Shinella sp. XGS7 (Prokaryotes > Bacteria > Alphaproteobacteria > Shinella)
Projected from a reference pathway through KEGG orthologs, so not all of it need apply to this organism.
Only part of this genome's gene assignments is listed here.
Class: Metabolism > Lipid metabolism

[Phosphatidylethanolamine (PE) biosynthesis, PA => PS => PE (module M00093, complete in this genome)]
1) Phosphatidate => CDP-diacylglycerol. Reaction R01799.
2) CDP-diacylglycerol => Phosphatidylserine. CDP-diacylglycerol + L-Serine <=> CMP + Phosphatidylserine (R01800, EC 2.7.8.8). Catalysed by CDP-diacylglycerol---serine O-phosphatidyltransferase: pssA (LHJ69_06140), pssA (LHJ69_20805).
3) Phosphatidylserine => Phosphatidylethanolamine. Phosphatidylserine <=> Phosphatidylethanolamine + CO2 (R02055, EC 4.1.1.65). Catalysed by phosphatidylserine decarboxylase: asd (LHJ69_00385), asd (LHJ69_03350).

[Further reactions]
- sn-Glycerol 3-phosphate <=> Glycerone phosphate. sn-Glycerol 3-phosphate + FAD <=> Glycerone phosphate + FADH2 (R00848, EC 1.1.5.3). Catalysed by glycerol-3-phosphate dehydrogenase: glpD (LHJ69_05995).
- Ethanolamine <=> Acetaldehyde. Ethanolamine <=> Acetaldehyde + Ammonia (R00749, EC 4.3.1.7). Catalysed by ethanolamine ammonia-lyase small subunit: eutC (LHJ69_19200).
- CDP-diacylglycerol => Phosphatidylglycerophosphate. CDP-diacylglycerol + sn-Glycerol 3-phosphate <=> CMP + Phosphatidylglycerophosphate (R01801, EC 2.7.8.5). Catalysed by CDP-diacylglycerol---glycerol-3-phosphate 3-phosphatidyltransferase: pgsA (LHJ69_18545).
- Phosphatidylglycerol => Cardiolipin. 2 Phosphatidylglycerol <=> Cardiolipin + Glycerol (R07390, EC 2.7.8.-). Catalysed by cardiolipin synthase A/B: clsB (LHJ69_21305).

[Modules complete in this genome]
- Phosphatidylethanolamine (PE) biosynthesis, PA => PS => PE (M00093)
